One subsystem of SRR9275340.asm1 (Gibbons-Lab/2021_microbiome_course_data), a genome-scale metabolic model of an organism or community that the file does not name: 46 reactions and 23 genes.
The model file names no subsystems; reactions are grouped by the subsystem or pathway that their identifiers have in BiGG, VMH, KEGG or MetaCyc, so a group may be only a fragment of its pathway.

1. D-alanine-D-alanine ligase (reversible), EC 6.3.2.4
   2 D-Alanine + ATP <=> ADP + D-Alanyl-D-alanine + H+ + Phosphate  (cytosol)
   Genes: k141_141_187

2. UDP-N-acetylmuramoyl-L-alanyl-D-glutamyl-meso-2,6-diaminopimeloyl-D-alanyl-D-alanine synthetase, EC 6.3.2.10
   D-Alanyl-D-alanine + ATP + UDP-N-acetylmuramoyl-L-alanyl-D-gamma-glutamyl-meso-2,6-diaminopimelate => ADP + H+ + Phosphate + UDP-N-acetylmuramoyl-L-alanyl-D-glutamyl-meso-2,6-diaminopimeloyl-D-alanyl-D-alanine  (cytosol)
   Genes: k141_161_86

3. Phospho-N-acetylmuramoyl-pentapeptide-transferase (meso-2,6-diaminopimelate), EC 2.7.8.13
   Undecaprenyl phosphate + UDP-N-acetylmuramoyl-L-alanyl-D-glutamyl-meso-2,6-diaminopimeloyl-D-alanyl-D-alanine => Undecaprenyl-diphospho-N-acetylmuramoyl-L-alanyl-D-glutamyl-meso-2,6-diaminopimeloyl-D-alanyl-D-alanine + UMP  (cytosol)
   Genes: k141_161_87

4. UDP-N-acetylglucosamine-N-acetylmuramyl-(pentapeptide)pyrophosphoryl-undecaprenol N-acetylglucosamine transferase, EC 2.4.1.227
   UDP-N-acetyl-D-glucosamine + Undecaprenyl-diphospho-N-acetylmuramoyl-L-alanyl-D-glutamyl-meso-2,6-diaminopimeloyl-D-alanyl-D-alanine => H+ + Undecaprenyl-diphospho-N-acetylmuramoyl-(N-acetylglucosamine)-L-ala-D-glu-meso-2,6-diaminopimeloyl-D-ala-D-ala + UDP  (cytosol)
   Genes: k141_161_90

5. Fatty-acid-CoA thioesterase (decanoate), EC 3.1.2.2
   Decanoyl-CoA (n-C10:0CoA) + H2O => CoA + Decanoate (n-C10:0) + H+  (cytosol)
   Genes: k141_141_413

6. Fatty-acid-CoA thioesterase (octanoate)
   H2O + Octanoyl-CoA (n-C8:0CoA) => CoA + H+ + Octanoate (n-C8:0)  (cytosol)
   Genes: k141_141_413

7. Acyl-[acyl-carrier-protein] synthetase  (n-C8:0), EC 6.2.1.
   Acyl carrier protein + ATP + Octanoate (n-C8:0) => AMP + Octanoyl-ACP (n-C8:0ACP) + Diphosphate  (cytosol)
   Genes: k141_105_7

8. Fatty-acyl-ACP hydrolase, EC 3.1.2.21
   H2O + Octanoyl-ACP (n-C8:0ACP) => Acyl carrier protein + H+ + Octanoate (n-C8:0)  (cytosol)

9. Acyl-[acyl-carrier-protein] synthetase  (n-C14:1), EC 6.2.1.20
   Acyl carrier protein + ATP + Tetradecenoate (n-C14:1) => AMP + Diphosphate + Cis-tetradec-7-enoyl-[acyl-carrier protein] (n-C14:1)  (cytosol)
   Genes: k141_105_7

10. Fatty-acyl-ACP hydrolase, EC 3.1.2.14
   H2O + Cis-tetradec-7-enoyl-[acyl-carrier protein] (n-C14:1) => Acyl carrier protein + H+ + Tetradecenoate (n-C14:1)  (cytosol)
   Genes: k141_141_257

11. Acyl-[acyl-carrier-protein] synthetase  (n-C16:1)
   Acyl carrier protein + ATP + Hexadecenoate (n-C16:1) => AMP + Cis-hexadec-9-enoyl-[acyl-carrier protein] (n-C16:1) + Diphosphate  (cytosol)
   Genes: k141_105_7

12. Fatty-acyl-ACP hydrolase, EC 3.1.2.14
   H2O + Cis-hexadec-9-enoyl-[acyl-carrier protein] (n-C16:1) => Acyl carrier protein + H+ + Hexadecenoate (n-C16:1)  (cytosol)
   Genes: k141_141_257

13. Acyl-[acyl-carrier-protein] synthetase  (n-C12:0), EC 6.2.1.
   Acyl carrier protein + ATP + Dodecanoate (n-C12:0) => AMP + Dodecanoyl-ACP (n-C12:0ACP) + Diphosphate  (cytosol)
   Genes: k141_105_7

14. Fatty-acyl-ACP hydrolase, EC 3.1.2.21
   Dodecanoyl-ACP (n-C12:0ACP) + H2O => Acyl carrier protein + Dodecanoate (n-C12:0) + H+  (cytosol)
   Genes: k141_141_257

15. Fatty-acid-CoA ligase (dodecanoate transport via vectoral Co-A coupling)
   ATP [cytosol] + CoA [cytosol] + Dodecanoate (n-C12:0) [periplasm] + H+ [periplasm] => AMP [cytosol] + Dodecanoyl-CoA (n-C12:0CoA) [cytosol] + H+ [cytosol] + Diphosphate [cytosol]
   Genes: k141_72_106 or k141_72_54

16. Fatty-acid-CoA thioesterase (dodecanoate), EC 3.1.2.2
   Dodecanoyl-CoA (n-C12:0CoA) + H2O => CoA + Dodecanoate (n-C12:0) + H+  (cytosol)
   Genes: k141_141_413

17. Fatty-acid-CoA ligase (tetradecanoate transport via vectoral Co-A coupling)
   ATP [cytosol] + CoA [cytosol] + H+ [periplasm] + Tetradecanoate (n-C14:0) [periplasm] => AMP [cytosol] + H+ [cytosol] + Diphosphate [cytosol] + Tetradecanoyl-CoA (n-C14:0CoA) [cytosol]
   Genes: k141_72_106 or k141_72_54

18. Fatty-acid-CoA thioesterase (tetradecanoate), EC 3.1.2.2
   H2O + Tetradecanoyl-CoA (n-C14:0CoA) => CoA + H+ + Tetradecanoate (n-C14:0)  (cytosol)
   Genes: k141_141_413

19. Fatty-acid-CoA ligase (tetradecenoate transport via vectoral Co-A coupling)
   ATP [cytosol] + CoA [cytosol] + H+ [periplasm] + Tetradecenoate (n-C14:1) [periplasm] => AMP [cytosol] + H+ [cytosol] + Diphosphate [cytosol] + Tetradecenoyl-CoA (n-C14:1CoA) [cytosol]
   Genes: k141_72_106 or k141_72_54

20. Fatty-acid-CoA thioesterase (tetradecenoate)
   H2O + Tetradecenoyl-CoA (n-C14:1CoA) => CoA + H+ + Tetradecenoate (n-C14:1)  (cytosol)
   Genes: k141_141_413

21. Fatty-acid-CoA ligase (hexadecanoate transport via vectoral Co-A coupling)
   ATP [cytosol] + CoA [cytosol] + H+ [periplasm] + Hexadecanoate (n-C16:0) [periplasm] => AMP [cytosol] + H+ [cytosol] + Palmitoyl-CoA (n-C16:0CoA) [cytosol] + Diphosphate [cytosol]
   Genes: k141_72_106 or k141_72_54

22. Fatty-acid-CoA thioesterase (hexadecanoate), EC 3.1.2.2, 3.1.2.22
   H2O + Palmitoyl-CoA (n-C16:0CoA) => CoA + H+ + Hexadecanoate (n-C16:0)  (cytosol)
   Genes: k141_141_413

23. Fatty-acid-CoA ligase (hexadecenoate transport via vectoral Co-A coupling)
   ATP [cytosol] + CoA [cytosol] + H+ [periplasm] + Hexadecenoate (n-C16:1) [periplasm] => AMP [cytosol] + H+ [cytosol] + Hexadecenoyl-CoA (n-C16:1CoA) [cytosol] + Diphosphate [cytosol]
   Genes: k141_72_106 or k141_72_54

24. Fatty-acid-CoA thioesterase (hexadecenoate)
   H2O + Hexadecenoyl-CoA (n-C16:1CoA) => CoA + H+ + Hexadecenoate (n-C16:1)  (cytosol)
   Genes: k141_141_413

25. Fatty-acid-CoA ligase (octadecanoate transport via vectoral Co-A coupling)
   ATP [cytosol] + CoA [cytosol] + H+ [periplasm] + Octadecanoate (n-C18:0) [periplasm] => AMP [cytosol] + H+ [cytosol] + Diphosphate [cytosol] + Stearoyl-CoA (n-C18:0CoA) [cytosol]
   Genes: k141_72_106 or k141_72_54

26. Fatty-acid-CoA thioesterase (octadecanoate), EC 3.1.2.2
   H2O + Stearoyl-CoA (n-C18:0CoA) => CoA + H+ + Octadecanoate (n-C18:0)  (cytosol)
   Genes: k141_141_413

27. Fatty-acid-CoA ligase (octadecenoate transport via vectoral Co-A coupling)
   ATP [cytosol] + CoA [cytosol] + H+ [periplasm] + Octadecenoate (n-C18:1) [periplasm] => AMP [cytosol] + H+ [cytosol] + Octadecenoyl-CoA (n-C18:1CoA) [cytosol] + Diphosphate [cytosol]
   Genes: k141_72_106 or k141_72_54

28. Fatty-acid-CoA thioesterase (octadecenoate)
   H2O + Octadecenoyl-CoA (n-C18:1CoA) => CoA + H+ + Octadecenoate (n-C18:1)  (cytosol)
   Genes: k141_141_413

29. Fatty-acid-CoA ligase (hexanoate transport via vectoral Co-A coupling)
   ATP [cytosol] + CoA [cytosol] + H+ [periplasm] + Hexanoate (n-C6:0) [periplasm] => AMP [cytosol] + H+ [cytosol] + Hexanoyl-CoA (n-C6:0CoA) [cytosol] + Diphosphate [cytosol]
   Genes: k141_72_106 or k141_72_54

30. Fatty-acid-CoA thioesterase (hexanoate)
   H2O + Hexanoyl-CoA (n-C6:0CoA) => CoA + H+ + Hexanoate (n-C6:0)  (cytosol)
   Genes: k141_141_413

31. Glucosamine-1-phosphate N-acetyltransferase, EC 2.3.1.157, 2.3.1.4
   Acetyl-CoA + D-Glucosamine 1-phosphate => N-Acetyl-D-glucosamine 1-phosphate + CoA + H+  (cytosol)
   Genes: k141_50_3

32. UDP-N-acetylglucosamine diphosphorylase, EC 2.7.7.23
   N-Acetyl-D-glucosamine 1-phosphate + H+ + UTP => Diphosphate + UDP-N-acetyl-D-glucosamine  (cytosol)
   Genes: k141_50_3

33. UDP-N-acetylglucosamine 1-carboxyvinyltransferase, EC 2.5.1.7
   Phosphoenolpyruvate + UDP-N-acetyl-D-glucosamine => Phosphate + UDP-N-acetyl-3-O-(1-carboxyvinyl)-D-glucosamine  (cytosol)
   Genes: k141_141_184

34. UDP-N-acetylenolpyruvoylglucosamine reductase, EC 1.3.1.98
   H+ + NADPH + UDP-N-acetyl-3-O-(1-carboxyvinyl)-D-glucosamine => NADP+ + UDP-N-acetylmuramate  (cytosol)
   Genes: k141_141_297

35. UDP-N-acetylmuramoyl-L-alanine synthetase, EC 6.3.2.8
   L-Alanine + ATP + UDP-N-acetylmuramate => ADP + H+ + Phosphate + UDP-N-acetylmuramoyl-L-alanine  (cytosol)
   Genes: k141_141_123 or k141_161_91

36. UDP-N-acetylmuramoyl-L-alanyl-D-glutamate synthetase, EC 6.3.2.9
   ATP + D-Glutamate + UDP-N-acetylmuramoyl-L-alanine => ADP + H+ + Phosphate + UDP-N-acetylmuramoyl-L-alanyl-D-glutamate  (cytosol)
   Genes: k141_161_105 or k141_161_88

37. UDP-N-acetylmuramoyl-L-alanyl-D-glutamyl-meso-2,6-diaminopimelate synthetase, EC 6.3.2.13
   Meso-2,6-Diaminoheptanedioate + ATP + UDP-N-acetylmuramoyl-L-alanyl-D-glutamate => ADP + H+ + Phosphate + UDP-N-acetylmuramoyl-L-alanyl-D-gamma-glutamyl-meso-2,6-diaminopimelate  (cytosol)
   Genes: k141_161_105 or k141_161_86 or k141_161_88

38. UTP-glucose-1-phosphate uridylyltransferase (irreversible), EC 2.7.7.64, 2.7.7.9
   D-Glucose 1-phosphate + H+ + UTP => Diphosphate + UDPglucose  (cytosol)
   Genes: k141_50_71

39. Glutamine-fructose-6-phosphate transaminase, EC 2.6.1.16
   D-Fructose 6-phosphate + L-Glutamine => D-Glucosamine 6-phosphate + L-Glutamate  (cytosol)
   Genes: k141_141_479

40. Phosphoglucosamine mutase, EC 5.4.2.10
   D-Glucosamine 1-phosphate <=> D-Glucosamine 6-phosphate  (cytosol)
   Genes: k141_100_5

41. Glutamate racemase, EC 5.1.1.3
   D-Glutamate <=> L-Glutamate  (cytosol)
   Genes: k141_160_17

42. Mannose-1-phosphate guanylyltransferase (GDP), EC 2.7.7.22
   GDP + H+ + D-Mannose 1-phosphate => GDP-D-mannose + Phosphate  (cytosol)
   Genes: k141_72_114

43. GDP-mannose mannosyl hydrolase
   GDP-D-mannose + H2O => GDP + H+ + D-Mannose  (cytosol)

44. Myo-inositol 1-phosphatase, EC 3.1.3.25
   H2O + 1D-myo-Inositol 1-phosphate => Myo-Inositol + Phosphate  (cytosol)
   Genes: k141_141_552

45. Undecaprenyl-diphosphatase
   H2O + Undecaprenyl diphosphate => H+ + Phosphate + Undecaprenyl phosphate  (cytosol)
   Genes: k141_50_59

46. Undecaprenyl-diphosphatase (periplasm)
   H2O + Undecaprenyl diphosphate => H+ + Phosphate + Undecaprenyl phosphate  (extracellular space)
   Genes: k141_50_59

Subsystem: Cell Envelope Biosynthesis